One subsystem of AGORA2 Salmonella enterica subsp enterica serovar Enteritidis str 648899 3 17, a genome-scale metabolic model of Salmonella enterica subsp enterica serovar Enteritidis str 648899 3 17, version 2.01: 32 reactions and 53 genes.

1. 5-dehydro-D-gluconate reductase, EC 1.1.1.69
   5-Dehydro-D-gluconate + proton + Nicotinamide adenine dinucleotide phosphate - reduced <-> D-gluconate + Nicotinamide adenine dinucleotide phosphate  (cytosol)
   Genes: (SEEE9317_RS42260 or SEEE9317_RS33770) or (WP_000125686.1 or WP_000998685.1)

2. D-Glucono-1,5-lactone lactonohydrolase, EC 3.1.1.17
   Gluconolactone + Water <-> D-gluconate + proton  (cytosol)
   Genes: WP_000210984.1

3. Gluconate dehydratase, EC 4.2.1.39
   D-gluconate -> 2-Dehydro-3-deoxy-D-gluconate + Water  (cytosol)
   Genes: WP_001273723.1 or SEEE9317_RS34250

4. gluconokinase, EC 2.7.1.12
   ATP + D-gluconate -> 6-Phospho-D-gluconate + ADP + proton  (cytosol)
   Genes: (SEEE9317_RS42270 or WP_000108340.1 or SEEE9317_RS33030) or (SEEE9317_RS42270 or WP_000108340.1 or SEEE9317_RS33030)

5. 6-phosphogluconate dehydratase, EC 4.2.1.12
   6-Phospho-D-gluconate -> 2-Dehydro-3-deoxy-D-gluconate 6-phosphate + Water  (cytosol)
   Genes: 984221.3.4659_2.peg

6. 2-dehydro-3-deoxy-phosphogluconate aldolase, EC 4.1.2.14
   2-Dehydro-3-deoxy-D-gluconate 6-phosphate -> Glyceraldehyde 3-phosphate + Pyruvate  (cytosol)

7. Transaldolase, EC 2.2.1.2
   Glyceraldehyde 3-phosphate + Sedoheptulose 7-phosphate <-> D-Erythrose 4-phosphate + D-Fructose 6-phosphate  (cytosol)
   Genes: 984221.3.4612_41.peg or 984221.3.886_41.peg

8. Sedoheptulose 1,7-bisphosphate D-glyceraldehyde-3-phosphate-lyase, EC 4.1.2.13
   Sedoheptulose 1,7-bisphosphate <-> Dihydroxyacetone phosphate + D-Erythrose 4-phosphate  (cytosol)
   Genes: SEEE9317_RS36630 or SEEE9317_RS38280

9. Transketolase, EC 2.2.1.1
   D-Erythrose 4-phosphate + D-xylulose 5-phosphate(2-) <-> D-Fructose 6-phosphate + Glyceraldehyde 3-phosphate  (cytosol)
   Genes: 984221.3.2268_44.peg or 984221.3.2269_43.peg or 984221.3.2526_42.peg or 984221.3.4613_42.peg

10. D-xylulose-5-phosphate:thiamin diphosphate glycolaldehydetransferase
   proton + Thiamine diphosphate + D-xylulose 5-phosphate(2-) <-> alpha,beta-Dihydroxyethyl-ThDP + Glyceraldehyde 3-phosphate  (cytosol)
   Genes: WP_000006777.1

11. Transketolase, EC 2.2.1.1
   alpha-D-Ribose 5-phosphate + D-xylulose 5-phosphate(2-) <-> Glyceraldehyde 3-phosphate + Sedoheptulose 7-phosphate  (cytosol)
   Genes: 984221.3.2268_44.peg or 984221.3.2269_43.peg or 984221.3.2526_42.peg or 984221.3.4613_42.peg

12. ATPSedoheptulose 7-phosphate 1-phosphotransferase, EC 2.7.1.11
   ATP + Sedoheptulose 7-phosphate -> ADP + proton + Sedoheptulose 1,7-bisphosphate  (cytosol)
   Genes: SEEE9317_RS30915

13. Phosphogluconate Dehydrogenase, EC 1.1.1.351, 1.1.1.44
   6-Phospho-D-gluconate + Nicotinamide adenine dinucleotide phosphate -> Carbon dioxide + Nicotinamide adenine dinucleotide phosphate - reduced + D-ribulose 5-phosphate(2-)  (cytosol)
   Genes: 984221.3.174_18.peg

14. Ribulose 5-Phosphate 3-Epimerase, EC 5.1.3.1
   D-ribulose 5-phosphate(2-) <-> D-xylulose 5-phosphate(2-)  (cytosol)
   Genes: (WP_000816284.1 or SEEE9317_RS44710 or SEEE9317_RS31000) or (SEEE9317_RS25655 or WP_001523512.1)

15. Ribose-5-Phosphate Isomerase, EC 5.3.1.6
   alpha-D-Ribose 5-phosphate <-> D-ribulose 5-phosphate(2-)  (cytosol)

16. Deoxyribokinase, EC 2.7.1.15
   ATP + 2-deoxy-D-ribose -> 2-deoxy-D-ribose 5-phosphate(2-) + ADP + proton  (cytosol)
   Genes: SEEE9317_RS37040 or WP_001520529.1 or SEEE9317_RS26320 or WP_000350272.1 or WP_000844728.1

17. Deoxyribose-Phosphate Aldolase, EC 4.1.2.4
   2-deoxy-D-ribose 5-phosphate(2-) -> Acetaldehyde + Glyceraldehyde 3-phosphate  (cytosol)

18. 2-Deoxy-D-Ribose 1-Phosphate 1, 5-Phosphomutase Ec:5.4.2.7
   2-Deoxy-D-ribose 1-phosphate <-> 2-deoxy-D-ribose 5-phosphate(2-)  (cytosol)
   Genes: (SEEE9317_RS29115 or WP_000816454.1) or SEEE9317_RS27140

19. glucose 6-phosphate dehydrogenase
   D-Glucose 6-phosphate + Nicotinamide adenine dinucleotide phosphate -> 6-phospho-D-glucono-1,5-lactone + proton + Nicotinamide adenine dinucleotide phosphate - reduced  (cytosol)
   Genes: SEEE9317_RS46560 or WP_000301711.1

20. 6-Phosphogluconolactonase, EC 3.1.1.31
   6-phospho-D-glucono-1,5-lactone + Water -> 6-Phospho-D-gluconate + proton  (cytosol)
   Genes: 984221.3.4171_32.peg

21. Glucose dehydrogenase (ubiquinone-8 as acceptor), periplasmatic
   D-glucose [periplasm] + Water [periplasm] + Ubiquinone-8 [cytosol] -> D-gluconate [periplasm] + proton [periplasm] + Ubiquinol-8 [cytosol]

22. beta-D-Glucose:quinone 1-oxoreductase (menaquinone)
   beta D-glucose + Menaquinone 8 <-> Gluconolactone + Menaquinol 8  (cytosol)
   Genes: 984221.3.3280_17.peg or 984221.3.4420_17.peg

23. beta-D-Glucose:quinone 1-oxoreductase (ubiquinone), irreversible
   beta D-glucose + Ubiquinone-8 -> Gluconolactone + Ubiquinol-8  (cytosol)
   Genes: 984221.3.3280_17.peg or 984221.3.4420_17.peg

24. ATP:Sedoheptulose 1-Phosphotransferase, EC 2.7.1.3
   Sedoheptulose + ATP <-> Sedoheptulose 1-phosphate + ADP + proton  (cytosol)
   Genes: SEEE9317_RS44395

25. L-idonate 5-dehydrogenase, EC 1.1.1.264
   5-Dehydro-D-gluconate + proton + Nicotinamide adenine dinucleotide - reduced <-> L-Idonate + Nicotinamide adenine dinucleotide  (cytosol)
   Genes: (SEEE9317_RS33760 or WP_000453347.1 or SEEE9317_RS42265 or WP_001718962.1) or (SEEE9317_RS33760 or WP_000453347.1 or SEEE9317_RS42265 or WP_001718962.1)

26. L-indonate 5-dehydrogenase (NADP), EC 1.1.1.264
   5-Dehydro-D-gluconate + proton + Nicotinamide adenine dinucleotide phosphate - reduced -> L-Idonate + Nicotinamide adenine dinucleotide phosphate  (cytosol)
   Genes: (WP_001718962.1 or SEEE9317_RS42265 or SEEE9317_RS33760 or WP_000453347.1) or (WP_001718962.1 or SEEE9317_RS42265 or SEEE9317_RS33760 or WP_000453347.1)

27. Phosphopentomutase, EC 5.4.2.-, 5.4.2.2, 5.4.2.7
   alpha-D-Ribose 1-phosphate <-> alpha-D-Ribose 5-phosphate  (cytosol)
   Genes: (WP_000816454.1 or SEEE9317_RS29115) or SEEE9317_RS27140

28. Phosphoribosylpyrophosphate Synthetase, EC 2.7.6.1
   ATP + alpha-D-Ribose 5-phosphate <-> AMP + proton + 5-Phospho-alpha-D-ribose 1-diphosphate  (cytosol)
   Genes: (WP_001518537.1 or SEEE9317_RS45915) or WP_000226831.1

29. Ribokinase, EC 2.7.1.15
   ATP + D-ribose -> ADP + proton + alpha-D-Ribose 5-phosphate  (cytosol)
   Genes: SEEE9317_RS37040 or WP_001520529.1 or WP_000844728.1 or SEEE9317_RS26320 or WP_000350272.1

30. D-Ribulokinase, EC 2.7.1.47
   ATP + D-ribulose -> ADP + proton + D-ribulose 5-phosphate(2-)  (cytosol)
   Genes: (SEEE9317_RS45100 or WP_000951810.1) or (SEEE9317_RS38310 or WP_001182156.1)

31. L-ribulokinase (L-ribulose), EC 2.7.1.16
   ATP + L-Ribulose -> ADP + proton + L-Ribulose 5-phosphate  (cytosol)
   Genes: SEEE9317_RS45100 or WP_000951810.1

32. Xylulokinase, EC 2.7.1.17
   ATP + D-xylulose -> ADP + proton + D-xylulose 5-phosphate(2-)  (cytosol)
   Genes: SEEE9317_RS25560

Genes: SEEE9317_RS42260, SEEE9317_RS33770, WP_000125686.1, WP_000998685.1, SEEE9317_RS37040, WP_001520529.1, SEEE9317_RS26320, WP_000350272.1, WP_000844728.1, 984221.3.4659_2.peg, SEEE9317_RS36630, SEEE9317_RS38280, WP_000210984.1, SEEE9317_RS46560, WP_000301711.1, WP_001273723.1, SEEE9317_RS34250, 984221.3.174_18.peg, SEEE9317_RS42270, WP_000108340.1, SEEE9317_RS33030, 984221.3.3280_17.peg, 984221.3.4420_17.peg, SEEE9317_RS44395, SEEE9317_RS33760, WP_000453347.1, SEEE9317_RS42265, WP_001718962.1, SEEE9317_RS30915, 984221.3.4171_32.peg, WP_000816454.1, SEEE9317_RS29115, SEEE9317_RS27140, WP_001518537.1, SEEE9317_RS45915, WP_000226831.1, SEEE9317_RS45100, WP_000951810.1, SEEE9317_RS38310, WP_001182156.1, WP_000816284.1, SEEE9317_RS44710, SEEE9317_RS31000, SEEE9317_RS25655, WP_001523512.1, 984221.3.4612_41.peg, 984221.3.886_41.peg, WP_000006777.1, 984221.3.2268_44.peg, 984221.3.2269_43.peg, 984221.3.2526_42.peg, 984221.3.4613_42.peg, SEEE9317_RS25560

Subsystem: Pentose phosphate pathway